Threonine and Lysine Metabolism in an organism or community that the file does not name
Subsystem of NT5024 (franciscozorrilla/melanie_screen_GEMs), a genome-scale metabolic model of an organism or community that the file does not name. It holds 12 reactions and 11 genes.
The model file names no subsystems; reactions are grouped by the subsystem or pathway that their identifiers have in BiGG, VMH, KEGG or MetaCyc, so a group may be only a fragment of its pathway.

reaction | equation | compartment | EC | gene rule | PMID
Aspartate kinase | L-Aspartate + ATP <-> 4-Phospho-L-aspartate + ADP | cytosol | 2.7.2.4 | NZ_CP089331_1_2452 | -
Aspartate-semialdehyde dehydrogenase | L-Aspartate 4-semialdehyde + NADP+ + Phosphate <-> 4-Phospho-L-aspartate + H+ + NADPH | cytosol | 1.2.1.11 | NZ_CP089331_1_2451 | -
L-allo-threonine dehydrogenase | L-Allo-threonine + NADP+ <-> L-2-Amino-3-oxobutanoate + H+ + NADPH | cytosol | 1.1.1.381 | - | -
Homoserine dehydrogenase (NADPH) | L-Homoserine + NADP+ <-> L-Aspartate 4-semialdehyde + H+ + NADPH | cytosol | 1.1.1.3 | NZ_CP089331_1_260 | -
Dihydrodipicolinate synthase | L-Aspartate 4-semialdehyde + Pyruvate -> 2,3-Dihydrodipicolinate + H+ + 2 H2O | cytosol | - | NZ_CP089331_1_1511 or NZ_CP089331_1_2045 | -
Dihydrodipicolinate reductase (NADPH) | 2,3-Dihydrodipicolinate + H+ + NADPH -> NADP+ + 2,3,4,5-Tetrahydrodipicolinate | cytosol | 1.3.1.26 | NZ_CP089331_1_1512 or NZ_CP089331_1_453 | -
Tetrahydrodipicolinate succinylase | H2O + Succinyl-CoA + 2,3,4,5-Tetrahydrodipicolinate -> CoA + N-Succinyl-2-L-amino-6-oxoheptanedioate | cytosol | 2.3.1.117 | - | -
Homoserine kinase | ATP + L-Homoserine -> ADP + H+ + O-Phospho-L-homoserine | cytosol | 2.7.1.39 | - | -
Threonine synthase | H2O + O-Phospho-L-homoserine -> Phosphate + L-Threonine | cytosol | 4.2.3.1 | NZ_CP089331_1_546 | -
Succinyl-diaminopimelate desuccinylase | H2O + N-Succinyl-LL-2,6-diaminoheptanedioate -> LL-2,6-Diaminoheptanedioate + Succinate | cytosol | 3.5.1.18 | NZ_CP089331_1_129 | -
Diaminopimelate epimerase | LL-2,6-Diaminoheptanedioate <-> Meso-2,6-Diaminoheptanedioate | cytosol | 5.1.1.7 | - | -
Diaminopimelate decarboxylase | Meso-2,6-Diaminoheptanedioate + H+ -> CO2 + L-Lysine | cytosol | 4.1.1.20 | NZ_CP089331_1_2078 or NZ_CP089331_1_259 | -